# Metabolic pathways - Pempheris klunzingeri (part 10 of 11)
KEGG pathway pklu01100
Organism: Pempheris klunzingeri (Eukaryotes > Animals > Fishes > other Teleostei)
Derived from the reference map by orthology, which does not show that the pathway is active here.
Only part of this genome's gene assignments is listed here.

Further reactions
* L-Asparagine <=> L-Aspartate. ATP + L-Aspartate + L-Glutamine + H2O <=> AMP + Diphosphate + L-Asparagine + L-Glutamate (R00578, EC 6.3.5.4). Catalysed by asparagine synthase (glutamine-hydrolysing): asns (139215900).
* ITP <=> IDP. ITP + H2O <=> IDP + Orthophosphate (R00719, EC 3.6.1.5). Catalysed by apyrase: entpd3, entpd1.
* IDP <=> IMP. IDP + H2O <=> IMP + Orthophosphate (R00961, EC 3.6.1.5, 3.6.1.6, 3.6.1.64). Catalysed by apyrase: entpd3, entpd1; ectonucleoside triphosphate diphosphohydrolase 5/6: entpd6, entpd5a, 139217581; soluble calcium-activated nucleotidase 1: cant1a, cant1b; ectonucleoside triphosphate diphosphohydrolase 4: entpd4; U8 snoRNA-decapping enzyme: 139209910.
* ITP <=> IMP. ITP + H2O <=> IMP + Diphosphate (R00720, EC 3.6.1.66). Catalysed by XTP/dITP diphosphohydrolase: itpa.
* ITP <=> IDP. ATP + IDP <=> ADP + ITP (R00722, EC 2.7.4.6). Catalysed by nucleoside-diphosphate kinase: nme7, nme3, nme4, 139216530, nme6, 139220004.
* Ethanol <=> Acetaldehyde. Ethanol + NADP+ <=> Acetaldehyde + NADPH + H+ (R00746, EC 1.1.1.2). Catalysed by alcohol dehydrogenase (NADP+): akr1a1b, akr1a1a.
* D-Sorbitol <=> D-Fructose. D-Sorbitol + NAD+ <=> D-Fructose + NADH + H+ (R00875, EC 1.1.1.14). Catalysed by L-iditol 2-dehydrogenase: sord.
* P1,P4-Bis(5'-uridyl) tetraphosphate <=> UTP. P1,P4-Bis(5'-uridyl) tetraphosphate + H2O <=> UTP + UMP (R00969, EC 3.6.1.17). Catalysed by bis(5'-nucleosidyl)-tetraphosphatase: nudt2.
* Dolichyl phosphate D-mannose <=> GDP-mannose + Dolichyl phosphate. GDP-mannose + Dolichyl phosphate <=> GDP + Dolichyl phosphate D-mannose (R01009, EC 2.4.1.83). Catalysed by dolichol phosphate-mannose biosynthesis regulatory protein: dpm2; dolichol-phosphate mannosyltransferase subunit 3: dpm3 (139215681).
* D-Ribose <=> D-Ribose 5-phosphate. ATP + D-Ribose <=> ADP + D-Ribose 5-phosphate (R01051, EC 2.7.1.15). Catalysed by ribokinase: rbks (139211663).
* ADP-ribose <=> D-Ribose 5-phosphate. ADP-ribose + H2O <=> AMP + D-Ribose 5-phosphate (R01054, EC 3.6.1.13, 3.6.1.53). Catalysed by manganese-dependent ADP-ribose/CDP-alcohol diphosphatase: adprm (139219948); ADP-ribose diphosphatase / 8-oxo-dGDP phosphatase / ADP-D-ribose pyrophosphorylase: nudt5 (139221824); ADP-ribose diphosphatase: nudt9 (139217359).
* Histamine <=> L-Histidine. L-Histidine <=> Histamine + CO2 (R01167, EC 4.1.1.22). Catalysed by histidine decarboxylase: hdc (139202445).
* P1,P4-Bis(5'-guanosyl) tetraphosphate <=> GTP. P1,P4-Bis(5'-guanosyl) tetraphosphate + H2O <=> GTP + GMP (R01232, EC 3.6.1.17). Catalysed by bis(5'-nucleosidyl)-tetraphosphatase: nudt2.
* 2-Oxosuccinamate <=> Oxaloacetate. 2-Oxosuccinamate + H2O <=> Oxaloacetate + Ammonia (R00348, EC 3.5.1.3). Catalysed by omega-amidase: nit2.
* Acyl-[acyl-carrier protein] <=> trans-2,3-Dehydroacyl-[acyl-carrier protein]. Acyl-[acyl-carrier protein] + NADP+ <=> trans-2,3-Dehydroacyl-[acyl-carrier protein] + NADPH + H+ (R01404, EC 1.3.1.-). Catalysed by fatty acid synthase, animal type: fasn; mitochondrial enoyl-[acyl-carrier protein] reductase / trans-2-enoyl-CoA reductase: mecr.
* D-Xylose <=> Xylitol. Xylitol + NADP+ <=> D-Xylose + NADPH + H+ (R01431, EC 1.1.1.21). Catalysed by aldehyde reductase: 139222163.
* Cob(I)alamin <=> Cobamide coenzyme. ATP + Cob(I)alamin <=> Triphosphate + Cobamide coenzyme (R01492, EC 2.5.1.17). Catalysed by cob(I)alamin adenosyltransferase: mmab.
* Deoxycytidine <=> dCMP. dCMP + H2O <=> Deoxycytidine + Orthophosphate (R01664, EC 3.1.3.89). Catalysed by 5'-deoxynucleotidase: hddc2.
* Deoxycytidine <=> dCMP. ATP + Deoxycytidine <=> ADP + dCMP (R01666, EC 2.7.1.74). Catalysed by deoxycitidine/deoxyadenosine/deoxyguanosine kinase: dck, 139224728.
* Pyridoxal <=> 4-Pyridoxate. Pyridoxal + Oxygen + H2O <=> 4-Pyridoxate + Hydrogen peroxide (R01709, EC 1.2.3.1). Catalysed by aldehyde oxidase: aox6.
* Pyridoxal <=> Pyridoxamine. Pyridoxamine + H2O + Oxygen <=> Pyridoxal + Ammonia + Hydrogen peroxide (R01710, EC 1.4.3.5). Catalysed by pyridoxamine 5'-phosphate oxidase: pnpo.
* Pyridoxal <=> Pyridoxine. Pyridoxine + Oxygen <=> Pyridoxal + Hydrogen peroxide (R01711, EC 1.4.3.5). Catalysed by pyridoxamine 5'-phosphate oxidase: pnpo.
* (R)-S-Lactoylglutathione <=> (R)-Lactate. (R)-S-Lactoylglutathione + H2O <=> Glutathione + (R)-Lactate (R01736, EC 3.1.2.6). Catalysed by hydroxyacylglutathione hydrolase: 139216757.
* D-Sorbitol <=> alpha-D-Glucose. D-Sorbitol + NADP+ <=> alpha-D-Glucose + NADPH + H+ (R01787, EC 1.1.1.21). Catalysed by aldehyde reductase: 139222163.
* Sedoheptulose <=> Sedoheptulose 7-phosphate. ATP + Sedoheptulose <=> ADP + Sedoheptulose 7-phosphate (R01844, EC 2.7.1.14). Catalysed by sedoheptulokinase: shpk (139213089).
* Histamine <=> Imidazole-4-acetaldehyde. Histamine + Oxygen + H2O <=> Imidazole-4-acetaldehyde + Ammonia + Hydrogen peroxide (R02150, EC 1.4.3.22). Catalysed by diamine oxidase: aoc1.
* Imidazole-4-acetaldehyde <=> Imidazole-4-acetate. Imidazole-4-acetaldehyde + NAD+ + H2O <=> Imidazole-4-acetate + NADH + H+ (R04065, EC 1.2.1.3). Catalysed by aldehyde dehydrogenase (NAD+): 139199687, 139199695, 139204950, aldh3a2b, aldh16a1; aldehyde dehydrogenase family 9 member A1: 139203011, aldh9a1b; aldehyde dehydrogenase family 7 member A1: aldh7a1.
* N-Methylhistamine <=> Methylimidazole acetaldehyde. N-Methylhistamine + H2O + Oxygen <=> Methylimidazole acetaldehyde + Ammonia + Hydrogen peroxide (R04674, EC 1.4.3.22, 1.4.3.4). Catalysed by monoamine oxidase: maoa, 139218807; diamine oxidase: aoc1.
* Methylimidazole acetaldehyde <=> Methylimidazoleacetic acid. Methylimidazole acetaldehyde + NAD+ + H2O <=> Methylimidazoleacetic acid + NADH + H+ (R04996, EC 1.2.1.5). Catalysed by aldehyde dehydrogenase (NAD(P)+): aldh3b4, aldh3b1.
* 5alpha-Pregnane-3,20-dione <=> Progesterone. 5alpha-Pregnane-3,20-dione + NADP+ <=> Progesterone + NADPH + H+ (R02208, EC 1.3.1.22). Catalysed by 3-oxo-5-alpha-steroid 4-dehydrogenase 2: 139199080, srd5a2b; 3-oxo-5-alpha-steroid 4-dehydrogenase 3 / polyprenol reductase: srd5a3.
* Prostaglandin H2 <=> Prostaglandin G2. Prostaglandin H2 + Acceptor + H2O <=> Prostaglandin G2 + Reduced acceptor (R00073, EC 1.14.99.1). Catalysed by prostaglandin-endoperoxide synthase 1: ptgs1 (139203610), pdcl (139219243); prostaglandin-endoperoxide synthase 2: ptgs2b (139202499).
* Prostaglandin G2 <=> Arachidonate. Arachidonate + 2 Oxygen <=> Prostaglandin G2 (R01590, EC 1.14.99.1). Catalysed by prostaglandin-endoperoxide synthase 1: ptgs1, pdcl; prostaglandin-endoperoxide synthase 2: ptgs2b.
* Arachidonate <=> Phosphatidylcholine. Phosphatidylcholine + H2O <=> 1-Acyl-sn-glycero-3-phosphocholine + Arachidonate (R01317, EC 3.1.1.4). Catalysed by secretory phospholipase A2: 139198995, pla2g1b, 139204307, pla2g12b, pla2g10, 139218984, pla2g3, pla2g12a; phospholipase B1, membrane-associated: 139212079; cytosolic phospholipase A2: pla2g4ab, 139216305; calcium-independent phospholipase A2: pla2g6.
* 12(S)-HPETE <=> Hepoxilin A3 (R07039, EC 5.4.4.7). Catalysed by hydroperoxy icosatetraenoate dehydratase/isomerase: 139218324.
* 12(S)-HPETE <=> Hepoxilin B3 (R07040, EC 5.4.4.7). Catalysed by hydroperoxy icosatetraenoate dehydratase/isomerase: 139218324.
* 14,15-EET <=> 14,15-DHET. 14,15-EET + H2O <=> 14,15-DHET (R07108, EC 3.3.2.10). Catalysed by soluble epoxide hydrolase / lipid-phosphate phosphatase: ephx2.
* 11,12-EET <=> 11,12-DHET. 11,12-EET + H2O <=> 11,12-DHET (R07109, EC 3.3.2.10). Catalysed by soluble epoxide hydrolase / lipid-phosphate phosphatase: ephx2.
* 8,9-EET <=> 8,9-DHET. 8,9-EET + H2O <=> 8,9-DHET (R07110, EC 3.3.2.10). Catalysed by soluble epoxide hydrolase / lipid-phosphate phosphatase: ephx2.
* 5,6-EET <=> 5,6-DHET. 5,6-EET + H2O <=> 5,6-DHET (R07111, EC 3.3.2.10). Catalysed by soluble epoxide hydrolase / lipid-phosphate phosphatase: ephx2.
* Prostaglandin H2 <=> Prostaglandin I2 (R02267, EC 5.3.99.4). Catalysed by prostacyclin synthase: ptgis (139207388), 139207665.
* Thromboxane A2 <=> Prostaglandin H2. Prostaglandin H2 <=> Thromboxane A2 (R02268, EC 5.3.99.5). Catalysed by thromboxane-A synthase: tbxas1 (139201071).
* Nicotinamide D-ribonucleotide <=> NAD+. NAD+ + H2O <=> AMP + Nicotinamide D-ribonucleotide (R00103, EC 3.6.1.22, 3.6.1.9). Catalysed by ectonucleotide pyrophosphatase/phosphodiesterase family member 1/3: 139215468, enpp1; NAD+ diphosphatase: nudt12, nudt13.
* Nicotinamide D-ribonucleotide <=> NAD+. ATP + Nicotinamide D-ribonucleotide <=> Diphosphate + NAD+ (R00137, EC 2.7.7.1, 2.7.7.18). Catalysed by nicotinamide mononucleotide adenylyltransferase: nmnat1, nmnat3, nmnat2.
* Nicotinamide D-ribonucleotide <=> Nicotinamide. Nicotinamide D-ribonucleotide + Diphosphate <=> Nicotinamide + 5-Phospho-alpha-D-ribose 1-diphosphate (R01271, EC 2.4.2.12). Catalysed by nicotinamide phosphoribosyltransferase: nampt2 (139214958), nampt1 (139221705).
* Nicotinamide-beta-riboside <=> Nicotinamide D-ribonucleotide. ATP + Nicotinamide-beta-riboside <=> ADP + Nicotinamide D-ribonucleotide (R02324, EC 2.7.1.22). Catalysed by nicotinamide/nicotinate riboside kinase: mibp2, mibp, nmrk1, 139214489.
* Bilirubin <=> Bilirubin beta-diglucuronide. 2 UDP-glucuronate + Bilirubin <=> 2 UDP + Bilirubin beta-diglucuronide (R02389, EC 2.4.1.17). Catalysed by glucuronosyltransferase: 139208240, 139213999.
* Bilirubin <=> Biliverdin. Bilirubin + NAD+ <=> Biliverdin + NADH + H+ (R02391, EC 1.3.1.24). Catalysed by biliverdin reductase: blvra (139214628).
* Bilirubin <=> Biliverdin. Bilirubin + NADP+ <=> Biliverdin + NADPH + H+ (R02393, EC 1.3.1.24). Catalysed by biliverdin reductase: blvra.
* Deoxycytidine <=> Deoxyuridine. Deoxycytidine + H2O <=> Deoxyuridine + Ammonia (R02485, EC 3.5.4.5). Catalysed by cytidine deaminase: 139221405.
* Deoxyuridine <=> dUMP. ATP + Deoxyuridine <=> ADP + dUMP (R02099, EC 2.7.1.21). Catalysed by thymidine kinase: tk2, tk1.
* Deoxyuridine <=> dUMP. dUMP + H2O <=> Deoxyuridine + Orthophosphate (R02102, EC 3.1.3.89). Catalysed by 5'-deoxynucleotidase: hddc2.
* Deoxyuridine <=> Uracil. Deoxyuridine + Orthophosphate <=> Uracil + 2-Deoxy-D-ribose 1-phosphate (R02484, EC 2.4.2.3, 2.4.2.4). Catalysed by uridine phosphorylase: upp1, upp2; thymidine phosphorylase: tymp.
* (R)-Lactaldehyde <=> Methylglyoxal. (R)-Lactaldehyde + NAD+ <=> Methylglyoxal + NADH + H+ (R02527, EC 1.1.1.79). Catalysed by glyoxylate/hydroxypyruvate reductase: grhprb, grhpra.
* Prostaglandin F2alpha <=> Prostaglandin E2. Prostaglandin F2alpha + NADP+ <=> Prostaglandin E2 + NADPH + H+ (R02581, EC 1.1.1.184, 1.1.1.189). Catalysed by carbonyl reductase 1: cbr1.
* Prostaglandin E2 <=> Prostaglandin H2. Prostaglandin H2 <=> Prostaglandin E2 (R02265, EC 5.3.99.3). Catalysed by microsomal prostaglandin-E synthase 2: ptgesl (139204509).
* N-Trimethyl-2-aminoethylphosphonate <=> CMP-N-trimethyl-2-aminoethylphosphonate. CTP + N-Trimethyl-2-aminoethylphosphonate <=> Diphosphate + CMP-N-trimethyl-2-aminoethylphosphonate (R02590, EC 2.7.7.15). Catalysed by choline-phosphate cytidylyltransferase: 139212941, pcyt1aa, 139220843.
* CMP-N-trimethyl-2-aminoethylphosphonate <=> Diacylglyceryl-N-trimethyl-2-aminoethylphosphonate. CMP-N-trimethyl-2-aminoethylphosphonate + 1,2-Diacyl-sn-glycerol <=> CMP + Diacylglyceryl-N-trimethyl-2-aminoethylphosphonate (R04922, EC 2.7.8.2). Catalysed by choline/ethanolamine phosphotransferase: cept1b.
* beta-D-Fructose 2,6-bisphosphate <=> beta-D-Fructose 6-phosphate. beta-D-Fructose 2,6-bisphosphate + H2O <=> beta-D-Fructose 6-phosphate + Orthophosphate (R02731, EC 3.1.3.46). Catalysed by 6-phosphofructo-2-kinase / fructose-2,6-biphosphatase 3: pfkfb3 (139221714); fructose-2,6-bisphosphatase: tigara (139201836), tigarb (139221841).
* beta-D-Fructose 6-phosphate <=> alpha-D-Glucose 6-phosphate. alpha-D-Glucose 6-phosphate <=> beta-D-Fructose 6-phosphate (R02740, EC 5.3.1.9). Catalysed by glucose-6-phosphate isomerase: gpia, gpib.
* 2-Deoxy-D-ribose 1-phosphate <=> 2-Deoxy-D-ribose 5-phosphate (R02749, EC 5.4.2.7). Catalysed by phosphoglucomutase / phosphopentomutase: pgm2.
* 2-Deoxy-D-ribose 5-phosphate <=> Deoxyribose. 2-Deoxy-D-ribose 5-phosphate + ADP <=> Deoxyribose + ATP (R02750, EC 2.7.1.15). Catalysed by ribokinase: rbks.
* (3R)-3-Hydroxyacyl-[acyl-carrier protein] <=> trans-2,3-Dehydroacyl-[acyl-carrier protein]. (3R)-3-Hydroxyacyl-[acyl-carrier protein] <=> trans-2,3-Dehydroacyl-[acyl-carrier protein] + H2O (R10208, EC 4.2.1.-). Catalysed by 3-hydroxyacyl-thioester dehydratase, animal type: rpp14.
* P1,P4-Bis(5'-xanthosyl) tetraphosphate <=> XTP. P1,P4-Bis(5'-xanthosyl) tetraphosphate + H2O <=> XTP + Xanthosine 5'-phosphate (R02805, EC 3.6.1.17). Catalysed by bis(5'-nucleosidyl)-tetraphosphatase: nudt2.
* XTP <=> Xanthosine 5'-phosphate. XTP + H2O <=> Xanthosine 5'-phosphate + Diphosphate (R02720, EC 3.6.1.66). Catalysed by XTP/dITP diphosphohydrolase: itpa.
* 21-Deoxycortisol <=> Cortisol. 21-Deoxycortisol + [Reduced NADPH---hemoprotein reductase] + Oxygen <=> Cortisol + [Oxidized NADPH---hemoprotein reductase] + H2O (R02838, EC 1.14.14.16). Catalysed by steroid 21-monooxygenase: cyp21a2.
* 5-Hydroxyindoleacetaldehyde <=> Serotonin. Serotonin + H2O + Oxygen <=> 5-Hydroxyindoleacetaldehyde + Ammonia + Hydrogen peroxide (R02908, EC 1.4.3.4). Catalysed by monoamine oxidase: maoa, 139218807.
* Pantetheine <=> Pantetheine 4'-phosphate. ATP + Pantetheine <=> ADP + Pantetheine 4'-phosphate (R02971, EC 2.7.1.33). Catalysed by type II pantothenate kinase: pank1a, pank2.
* Leukotriene B4 <=> Leukotriene A4. Leukotriene A4 + H2O <=> Leukotriene B4 (R03057, EC 3.3.2.6). Catalysed by leukotriene-A4 hydrolase: lta4h (139221844).
* Leukotriene A4 <=> 5(S)-HPETE. 5(S)-HPETE <=> Leukotriene A4 + H2O (R03058, EC 1.13.11.34). Catalysed by arachidonate 5-lipoxygenase: alox5a (139210608).
* 5(S)-HPETE <=> Arachidonate. Arachidonate + Oxygen <=> 5(S)-HPETE (R01595, EC 1.13.11.34). Catalysed by arachidonate 5-lipoxygenase: alox5a.
* Leukotriene C4 <=> Leukotriene A4. Leukotriene A4 + Glutathione <=> Leukotriene C4 (R03059, EC 4.4.1.20). Catalysed by leukotriene-C4 synthase: ltc4s (139207473).
* 3-Mercaptolactate <=> Mercaptopyruvate. 3-Mercaptolactate + NAD+ <=> Mercaptopyruvate + NADH + H+ (R03104, EC 1.1.1.27). Catalysed by L-lactate dehydrogenase: ldha, ldhbb, ldhba.
* N-Formyl-L-aspartate <=> L-Aspartate. N-Formyl-L-aspartate + H2O <=> Formate + L-Aspartate (R00526, EC 3.5.1.15). Catalysed by aspartoacylase: aspa.
* 4-Trimethylammoniobutanal <=> 4-Trimethylammoniobutanoate. 4-Trimethylammoniobutanal + NAD+ + H2O <=> 4-Trimethylammoniobutanoate + NADH + H+ (R03283, EC 1.2.1.3, 1.2.1.47). Catalysed by aldehyde dehydrogenase (NAD+): 139199687, 139199695, 139204950, aldh3a2b, aldh16a1; aldehyde dehydrogenase family 9 member A1: 139203011, aldh9a1b; aldehyde dehydrogenase family 7 member A1: aldh7a1.
* Pseudouridine <=> Pseudouridine 5'-phosphate. ATP + Pseudouridine <=> ADP + Pseudouridine 5'-phosphate (R03315, EC 2.7.1.83). Catalysed by pseudouridylate synthase / pseudouridine kinase: 139201552.
* D-myo-Inositol 1,3-bisphosphate <=> Inositol 1-phosphate. D-myo-Inositol 1,3-bisphosphate + H2O <=> Inositol 1-phosphate + Orthophosphate (R03330, EC 3.1.3.64). Catalysed by myotubularin: mtm1.
* Protein lysine <=> Procollagen 5-hydroxy-L-lysine. Protein lysine + 2-Oxoglutarate + Oxygen <=> Procollagen 5-hydroxy-L-lysine + Succinate + CO2 (R03376, EC 1.14.11.4). Catalysed by procollagen-lysine,2-oxoglutarate 5-dioxygenase 1: plod1a (139209344); procollagen-lysine,2-oxoglutarate 5-dioxygenase 2: plod2 (139221157); lysyl hydroxylase/galactosyltransferase/glucosyltransferase: plod3 (139223296).
* Procollagen 5-hydroxy-L-lysine <=> 5-(D-Galactosyloxy)-L-lysine-procollagen. UDP-alpha-D-galactose + Procollagen 5-hydroxy-L-lysine <=> UDP + 5-(D-Galactosyloxy)-L-lysine-procollagen (R03380, EC 2.4.1.50). Catalysed by collagen beta-1,O-galactosyltransferase: colgalt2b (139202849), 139214102, colgalt1a (139216474), cercam (139218752), 139223184; lysyl hydroxylase/galactosyltransferase/glucosyltransferase: plod3.
* L-Hydroxylysine <=> 5-Phosphooxy-L-lysine. GTP + L-Hydroxylysine <=> GDP + 5-Phosphooxy-L-lysine (R03378, EC 2.7.1.81). Catalysed by hydroxylysine kinase: 139202667, hykk.2 (139202779).
* 1-(1-Alkenyl)-sn-glycero-3-phosphoethanolamine <=> sn-Glycero-3-phosphoethanolamine. 1-(1-Alkenyl)-sn-glycero-3-phosphoethanolamine + H2O <=> Aldehyde + sn-Glycero-3-phosphoethanolamine (R03415, EC 3.3.2.2). Catalysed by alkenylglycerophosphocholine hydrolase: tmem86a (139201502), tmem86b (139216586).
* N6,N6,N6-Trimethyl-L-lysine <=> (3S)-3-Hydroxy-N6,N6,N6-trimethyl-L-lysine. N6,N6,N6-Trimethyl-L-lysine + 2-Oxoglutarate + Oxygen <=> (3S)-3-Hydroxy-N6,N6,N6-trimethyl-L-lysine + Succinate + CO2 (R03451, EC 1.14.11.8). Catalysed by trimethyllysine dioxygenase: tmlhe (139213173).
* 1D-myo-Inositol 3,4,5,6-tetrakisphosphate <=> 1D-myo-Inositol 1,3,4,5,6-pentakisphosphate. ATP + 1D-myo-Inositol 3,4,5,6-tetrakisphosphate <=> ADP + 1D-myo-Inositol 1,3,4,5,6-pentakisphosphate (R03479, EC 2.7.1.134). Catalysed by inositol-1,3,4-trisphosphate 5/6-kinase / inositol-tetrakisphosphate 1-kinase: 139199578, itpk1b.
* Phylloquinone <=> Vitamin K1 epoxide. Phylloquinone + Oxidized dithiothreitol + H2O <=> Vitamin K1 epoxide + Dithiothreitol (R03511, EC 1.17.4.4). Catalysed by vitamin-K-epoxide reductase (warfarin-sensitive): vkorc1l1 (139212670), vkorc1 (139220296).
* Vitamin K1 epoxide <=> Phylloquinol. Gla protein + Vitamin K1 epoxide + H2O <=> Gla protein precursor + Phylloquinol + CO2 + Oxygen (R05144, EC 4.1.1.90). Catalysed by vitamin K-dependent gamma-carboxylase: ggcx (139219148).
* 2-Hydroxyglutarate <=> 2-Oxoglutarate. 2-Hydroxyglutarate + FAD <=> 2-Oxoglutarate + FADH2 (R03534, EC 1.1.99.2). Catalysed by 2-hydroxyglutarate dehydrogenase: l2hgdh (139211849).
* Carbamate <=> Carbamoyl phosphate. ATP + Carbamate <=> ADP + Carbamoyl phosphate (R01395, EC 6.3.5.5). Catalysed by carbamoyl-phosphate synthase / aspartate carbamoyltransferase / dihydroorotase: cad.
* L-Selenocysteine <=> L-Alanine + Hydrogen selenide. L-Selenocysteine + Reduced acceptor <=> Hydrogen selenide + L-Alanine + Acceptor (R03599, EC 4.4.1.16). Catalysed by selenocysteine lyase: scly (139202880).
* Hydrogen selenide <=> Selenophosphoric acid. ATP + Hydrogen selenide + H2O <=> AMP + Selenophosphoric acid + Orthophosphate (R03595, EC 2.7.9.3). Catalysed by selenide, water dikinase: sephs1 (139201886), sephs3 (139210114).
* Selenophosphoric acid <=> L-Selenocysteinyl-tRNA(Sec). O-Phosphoseryl-tRNA(Sec) + Selenophosphoric acid + H2O <=> L-Selenocysteinyl-tRNA(Sec) + 2 Orthophosphate (R08224, EC 2.9.1.2). Catalysed by O-phospho-L-seryl-tRNASec:L-selenocysteinyl-tRNA synthase: sepsecs (139223096).
* Linoleate <=> Phosphatidylcholine. Phosphatidylcholine + H2O <=> 1-Acyl-sn-glycero-3-phosphocholine + Linoleate (R07064, EC 3.1.1.4). Catalysed by secretory phospholipase A2: 139198995, pla2g1b, 139204307, pla2g12b, pla2g10, 139218984, pla2g3, pla2g12a; phospholipase B1, membrane-associated: 139212079; cytosolic phospholipase A2: pla2g4ab, 139216305; calcium-independent phospholipase A2: pla2g6.
* Glutaminyl-tRNA <=> L-Glutamine. ATP + L-Glutamine + tRNA(Gln) <=> AMP + Diphosphate + Glutaminyl-tRNA (R03652, EC 6.1.1.18). Catalysed by glutaminyl-tRNA synthetase: qars1 (139210010).
* L-Dopachrome <=> 5,6-Dihydroxyindole-2-carboxylate (R03673, EC 5.3.3.12). Catalysed by dopachrome tautomerase: dct (139208949).
* 5,6-Dihydroxyindole-2-carboxylate <=> 5,6-Indolequinone-2-carboxylic acid. 2 5,6-Dihydroxyindole-2-carboxylate + Oxygen <=> 2 5,6-Indolequinone-2-carboxylic acid + 2 H2O (R08965, EC 1.14.18.-). Catalysed by tyrosinase-related protein 1: 139222705, tyrp1b (139225773).
* 5,6-Dihydroxyindole <=> Indole-5,6-quinone. 2 5,6-Dihydroxyindole + Oxygen <=> 2 Indole-5,6-quinone + 2 H2O (R04884, EC 1.14.18.1). Catalysed by tyrosinase: tyr, 139213378.
* 2-Dehydro-3-deoxy-L-fuconate <=> L-Fuconate. L-Fuconate <=> 2-Dehydro-3-deoxy-L-fuconate + H2O (R03688, EC 4.2.1.68). Catalysed by L-fuconate dehydratase: enosf1 (139221041).
* Aminoacetone <=> Methylglyoxal. Aminoacetone + H2O + Oxygen <=> Methylglyoxal + Ammonia + Hydrogen peroxide (R02529, EC 1.4.3.21, 1.4.3.4). Catalysed by monoamine oxidase: maoa, 139218807; primary-amine oxidase: 139216744, aoc2.
* Linoleoyl-CoA <=> gamma-Linolenoyl-CoA. Linoleoyl-CoA + 2 Ferrocytochrome b5 + Oxygen + 2 H+ <=> gamma-Linolenoyl-CoA + 2 Ferricytochrome b5 + 2 H2O (R03814, EC 1.14.19.3). Catalysed by acyl-CoA 6-desaturase (Delta-6 desaturase): fads2 (139201932).
* Phylloquinone <=> Phylloquinol. Phylloquinone + NADH + H+ <=> Phylloquinol + NAD+ (R03816, EC 1.6.5.2). Catalysed by NAD(P)H dehydrogenase (quinone): nqo1, 139208650.
* Tryparedoxin <=> Tryparedoxin disulfide. 2'-Deoxyribonucleoside diphosphate + Tryparedoxin disulfide + H2O <=> Ribonucleoside diphosphate + Tryparedoxin (R08363, EC 1.17.4.1). Catalysed by ribonucleoside-diphosphate reductase subunit M2: rrm2b, 139217608, rrm2.
* Protein lysine <=> Protein N6-methyl-L-lysine. Protein lysine + S-Adenosyl-L-methionine <=> Protein N6-methyl-L-lysine + S-Adenosyl-L-homocysteine (R03875, EC 2.1.1.354, 2.1.1.355, 2.1.1.356, 2.1.1.357, 2.1.1.359, 2.1.1.360, 2.1.1.361, 2.1.1.364, 2.1.1.367, 2.1.1.370, 2.1.1.371, 2.1.1.60). Catalysed by [histone H3]-lysine9 N-methyltransferase (ecotropic virus integration site 1 protein): mecom (139199711); [histone H3]-lysine4 N-trimethyltransferase ASH1L: 139205859, ash1l (139215401); [histone H3]-lysine4 N-trimethyltransferase MLL1: kmt2a (139199556); [histone H3]-lysine4 N-trimethyltransferase MLL3: kmt2cb (139214867), kmt2ca (139220921); [histone H3]-lysine4 N-trimethyltransferase MLL5: kmt2e (139221604); [histone H3]-lysine9 N-trimethyltransferase SUV39H: 139209938; [histone H3]-lysine4 N-trimethyltransferase SETD1: setd1a (139216336), setd1ba (139218489); [histone H3]-lysine36 N-trimethyltransferase: setd2 (139204859); [histone H3]-lysine36 N-dimethyltransferase NSD2: nsd2 (139212148); [histone H3]-lysine4 N-dimethyltransferase / [histone H3]-lysine27 N-dimethyltransferase: nsd3 (139203794); [histone H3]-lysine4/36 N-trimethyltransferase SMYD: smyd3 (139201719), smyd1b (139203761), smyd2a (139204808), 139217546, 139218450; [histone H3]-lysine79 N-trimethyltransferase: dot1l (139203067); [histone H3]-lysine27 N-trimethyltransferase EZH2: ezh2 (139221073); [histone H3]-lysine4 N-methyltransferase: setd7 (139207534); [histone H3]-lysine9 N-trimethyltransferase PRDM2: prdm2b (139207315), prdm2a (139209718); [histone H3]-lysine36 N-dimethyltransferase SETMAR: setmar (139219705); [histone H3]-lysine4 N-trimethyltransferase MLL4: kmt2bb (139204683), kmt2ba (139215151); [histone H3]-lysine36 N-dimethyltransferase NSD1: nsd1a (139206868), nsd1b (139212664); [histone H3]-lysine27 N-trimethyltransferase EZH1: ezh1 (139216685); calmodulin-lysine N-methyltransferase: camkmt (139210717); [histone H4]-lysine20 N-methyltransferase PRDM6: prdm6 (139204221); [histone H3]-lysine9 N-methyltransferase: prdm16 (139209951).
* Protein N6-methyl-L-lysine <=> Protein N6,N6-dimethyl-L-lysine. S-Adenosyl-L-methionine + Protein N6-methyl-L-lysine <=> S-Adenosyl-L-homocysteine + Protein N6,N6-dimethyl-L-lysine (R04866, EC 2.1.1.354, 2.1.1.355, 2.1.1.356, 2.1.1.357, 2.1.1.359, 2.1.1.360, 2.1.1.370, 2.1.1.371, 2.1.1.60). Catalysed by [histone H3]-lysine4 N-trimethyltransferase ASH1L: 139205859, ash1l; [histone H3]-lysine4 N-trimethyltransferase MLL1: kmt2a; [histone H3]-lysine4 N-trimethyltransferase MLL3: kmt2cb, kmt2ca; [histone H3]-lysine4 N-trimethyltransferase MLL5: kmt2e; [histone H3]-lysine9 N-trimethyltransferase SUV39H: 139209938; [histone H3]-lysine4 N-trimethyltransferase SETD1: setd1a, setd1ba; [histone H3]-lysine36 N-trimethyltransferase: setd2; [histone H3]-lysine36 N-dimethyltransferase NSD2: nsd2; [histone H3]-lysine4 N-dimethyltransferase / [histone H3]-lysine27 N-dimethyltransferase: nsd3; [histone H3]-lysine4/36 N-trimethyltransferase SMYD: smyd3, smyd1b, smyd2a, 139217546, 139218450; [histone H3]-lysine79 N-trimethyltransferase: dot1l; [histone H3]-lysine27 N-trimethyltransferase EZH2: ezh2; [histone H3]-lysine9 N-trimethyltransferase PRDM2: prdm2b, prdm2a; [histone H3]-lysine36 N-dimethyltransferase SETMAR: setmar; [histone H3]-lysine4 N-trimethyltransferase MLL4: kmt2bb, kmt2ba; [histone H3]-lysine36 N-dimethyltransferase NSD1: nsd1a, nsd1b; [histone H3]-lysine27 N-trimethyltransferase EZH1: ezh1; calmodulin-lysine N-methyltransferase: camkmt.
* Protein N6,N6-dimethyl-L-lysine <=> Protein N6,N6,N6-trimethyl-L-lysine. S-Adenosyl-L-methionine + Protein N6,N6-dimethyl-L-lysine <=> S-Adenosyl-L-homocysteine + Protein N6,N6,N6-trimethyl-L-lysine (R04867, EC 2.1.1.354, 2.1.1.355, 2.1.1.356, 2.1.1.359, 2.1.1.360, 2.1.1.366, 2.1.1.60). Catalysed by [histone H3]-lysine4 N-trimethyltransferase ASH1L: 139205859, ash1l; [histone H3]-lysine4 N-trimethyltransferase MLL1: kmt2a; [histone H3]-lysine4 N-trimethyltransferase MLL3: kmt2cb, kmt2ca; [histone H3]-lysine4 N-trimethyltransferase MLL5: kmt2e; [histone H3]-lysine9 N-trimethyltransferase SUV39H: 139209938; [histone H3]-N6,N6-dimethyl-lysine9 N-methyltransferase: setdb1b (139205454); [histone H3]-lysine4 N-trimethyltransferase SETD1: setd1a, setd1ba; [histone H3]-lysine36 N-trimethyltransferase: setd2; [histone H3]-lysine36 N-dimethyltransferase NSD2: nsd2; [histone H3]-lysine4 N-dimethyltransferase / [histone H3]-lysine27 N-dimethyltransferase: nsd3; [histone H3]-lysine4/36 N-trimethyltransferase SMYD: smyd3, smyd1b, smyd2a, 139217546, 139218450; [histone H3]-lysine79 N-trimethyltransferase: dot1l; [histone H3]-lysine27 N-trimethyltransferase EZH2: ezh2; [histone H3]-lysine9 N-trimethyltransferase PRDM2: prdm2b, prdm2a; [histone H3]-lysine4 N-trimethyltransferase MLL4: kmt2bb, kmt2ba; [histone H3]-lysine36 N-dimethyltransferase NSD1: nsd1a, nsd1b; [histone H3]-lysine27 N-trimethyltransferase EZH1: ezh1; calmodulin-lysine N-methyltransferase: camkmt.
* Glutaminyl-tRNA <=> L-Glutamyl-tRNA(Gln). Glutaminyl-tRNA + L-Glutamate + Orthophosphate + ADP <=> L-Glutamyl-tRNA(Gln) + L-Glutamine + ATP + H2O (R03905, EC 6.3.5.7). Catalysed by aspartyl-tRNA(Asn)/glutamyl-tRNA(Gln) amidotransferase subunit B: gatb (139198942); aspartyl-tRNA(Asn)/glutamyl-tRNA(Gln) amidotransferase subunit C: gatc (139204160).
* Chondroitin <=> Dermatan (R04104, EC 5.1.3.19). Catalysed by chondroitin-glucuronate 5-epimerase: dse (139218194), 139220958.
* 3-Hydroxyisovaleryl-CoA <=> 3-Methylcrotonyl-CoA. 3-Hydroxyisovaleryl-CoA <=> 3-Methylcrotonyl-CoA + H2O (R04137, EC 4.2.1.17). Catalysed by enoyl-CoA hydratase: echs1; enoyl-CoA hydratase / 3-hydroxyacyl-CoA dehydrogenase / 3,2-trans-enoyl-CoA isomerase: ehhadh; enoyl-CoA hydratase / long-chain 3-hydroxyacyl-CoA dehydrogenase: hadhab.
* 2-Acyl-1-alkyl-sn-glycero-3-phosphate <=> 1-Alkyl-2-acylglycerol. 2-Acyl-1-alkyl-sn-glycero-3-phosphate + H2O <=> 1-Alkyl-2-acylglycerol + Orthophosphate (R04162, EC 3.1.3.4). Catalysed by phospholipid phosphatase: 139198913, plpp3, plpp2b, 139203795, 139211753, ppap2d, plpp1a.
* alpha-D-Galactosyl-(1->4)-beta-D-galactosyl-(1->4)-beta-D-glucosyl-(1<->1)-ceramide <=> Lactosylceramide. alpha-D-Galactosyl-(1->4)-beta-D-galactosyl-(1->4)-beta-D-glucosyl-(1<->1)-ceramide + H2O <=> D-Galactose + Lactosylceramide (R03618, EC 3.2.1.22). Catalysed by alpha-galactosidase: gla.
* (2S,3S)-3-Hydroxy-2-methylbutanoyl-CoA <=> 2-Methylacetoacetyl-CoA. (2S,3S)-3-Hydroxy-2-methylbutanoyl-CoA + NAD+ <=> 2-Methylacetoacetyl-CoA + NADH + H+ (R04203, EC 1.1.1.178, 1.1.1.35). Catalysed by 3-hydroxyacyl-CoA dehydrogenase: hadh; enoyl-CoA hydratase / 3-hydroxyacyl-CoA dehydrogenase / 3,2-trans-enoyl-CoA isomerase: ehhadh; 3-hydroxyacyl-CoA dehydrogenase / 3-hydroxy-2-methylbutyryl-CoA dehydrogenase: hsd17b10 (139209864).
* (2S,3S)-3-Hydroxy-2-methylbutanoyl-CoA <=> 2-Methylbut-2-enoyl-CoA. (2S,3S)-3-Hydroxy-2-methylbutanoyl-CoA <=> 2-Methylbut-2-enoyl-CoA + H2O (R04204, EC 4.2.1.17). Catalysed by enoyl-CoA hydratase: echs1; enoyl-CoA hydratase / 3-hydroxyacyl-CoA dehydrogenase / 3,2-trans-enoyl-CoA isomerase: ehhadh; enoyl-CoA hydratase / long-chain 3-hydroxyacyl-CoA dehydrogenase: hadhab.
* 2-Methylbut-2-enoyl-CoA <=> (S)-2-Methylbutanoyl-CoA. (S)-2-Methylbutanoyl-CoA + Acceptor <=> 2-Methylbut-2-enoyl-CoA + Reduced acceptor (R03172, EC 1.3.8.1, 1.3.8.5, 1.3.8.7). Catalysed by butyryl-CoA dehydrogenase: acads; acyl-CoA dehydrogenase: acadm; short-chain 2-methylacyl-CoA dehydrogenase: acadsb.
* 2-Aminoethylphosphonate <=> CMP-2-aminoethylphosphonate. CTP + 2-Aminoethylphosphonate <=> Diphosphate + CMP-2-aminoethylphosphonate (R04247, EC 2.7.7.14). Catalysed by ethanolamine-phosphate cytidylyltransferase: pcyt2, 139216494.
* CMP-2-aminoethylphosphonate <=> Diacylglyceryl-2-aminoethylphosphonate. CMP-2-aminoethylphosphonate + 1,2-Diacyl-sn-glycerol <=> CMP + Diacylglyceryl-2-aminoethylphosphonate (R04920, EC 2.7.8.1). Catalysed by ethanolaminephosphotransferase: selenoi; choline/ethanolamine phosphotransferase: cept1b.
* 1-(1-Alkenyl)-sn-glycero-3-phosphoethanolamine <=> O-1-Alk-1-enyl-2-acyl-sn-glycero-3-phosphoethanolamine. Acyl-CoA + 1-(1-Alkenyl)-sn-glycero-3-phosphoethanolamine <=> CoA + O-1-Alk-1-enyl-2-acyl-sn-glycero-3-phosphoethanolamine (R04413, EC 2.3.1.121). Catalysed by lysophospholipid acyltransferase: lpcat4.
* O-1-Alk-1-enyl-2-acyl-sn-glycero-3-phosphoethanolamine <=> 1-Alkyl-2-acylglycerophosphoethanolamine. 1-Alkyl-2-acylglycerophosphoethanolamine + 2 Ferrocytochrome b5 + Oxygen + 2 H+ <=> O-1-Alk-1-enyl-2-acyl-sn-glycero-3-phosphoethanolamine + 2 Ferricytochrome b5 + 2 H2O (R04571, EC 1.14.19.77). Catalysed by plasmanylethanolamine desaturase: peds1a (139201697), peds1b (139209866).
* O-1-Alk-1-enyl-2-acyl-sn-glycero-3-phosphoethanolamine <=> 1-Alkenyl-2-acylglycerol. O-1-Alk-1-enyl-2-acyl-sn-glycero-3-phosphoethanolamine + CMP <=> 1-Alkenyl-2-acylglycerol + CDP-ethanolamine (R07384, EC 2.7.8.1). Catalysed by ethanolaminephosphotransferase: selenoi; choline/ethanolamine phosphotransferase: cept1b.
* O-1-Alk-1-enyl-2-acyl-sn-glycero-3-phosphoethanolamine <=> 2-Acyl-1-(1-alkenyl)-sn-glycero-3-phosphate. O-1-Alk-1-enyl-2-acyl-sn-glycero-3-phosphoethanolamine + H2O <=> 2-Acyl-1-(1-alkenyl)-sn-glycero-3-phosphate + Ethanolamine (R07385, EC 3.1.4.4). Catalysed by phospholipase D1/2: pld1a, pld2, pld1b; phospholipase D3/4: pld3, pld7, 139211984.
